Arginine and proline metabolism - Canis lupus dingo (dingo)
KEGG pathway clud00330
Organism: Canis lupus dingo (dingo) (Eukaryotes > Animals > Mammals > Carnivora)
Genes are placed on KEGG's reference pathway by orthology. The organism may not use every step.
Class: Metabolism > Amino acid metabolism

## Proline metabolism (module M00972, complete in this genome)
Step 1: L-Ornithine <=> L-Glutamate 5-semialdehyde. L-Ornithine + 2-Oxoglutarate <=> L-Glutamate 5-semialdehyde + L-Glutamate (R00667, EC 2.6.1.13). Catalysed by ornithine--oxo-acid transaminase: OAT (112672467).
Step 2: L-Glutamate 5-semialdehyde <=> (S)-1-Pyrroline-5-carboxylate. L-Glutamate 5-semialdehyde <=> (S)-1-Pyrroline-5-carboxylate + H2O (R03314). Non-enzymatic.
Step 3: (S)-1-Pyrroline-5-carboxylate <=> L-Proline. L-Proline + NAD+ <=> (S)-1-Pyrroline-5-carboxylate + NADH + H+ (R01248, EC 1.5.1.2). Catalysed by pyrroline-5-carboxylate reductase: PYCR2 (112648820), PYCR3 (112662082), PYCR1 (112672953). Alternatively: L-Proline + NADP+ <=> (S)-1-Pyrroline-5-carboxylate + NADPH + H+ (R01251, EC 1.5.1.2). Catalysed by pyrroline-5-carboxylate reductase: PYCR2, PYCR3, PYCR1.
Step 4: L-Proline => (S)-1-Pyrroline-5-carboxylate. L-Proline + Quinone <=> (S)-1-Pyrroline-5-carboxylate + Hydroquinone (R01253, EC 1.5.5.2). Catalysed by proline dehydrogenase: PRODH (112676957).

## Creatine pathway (module M00047, complete in this genome)
Step 1: L-Arginine <=> Guanidinoacetate. L-Arginine + Glycine <=> L-Ornithine + Guanidinoacetate (R00565, EC 2.1.4.1). Catalysed by glycine amidinotransferase: GATM (112675997).
Step 2: Guanidinoacetate => Creatine. S-Adenosyl-L-methionine + Guanidinoacetate <=> S-Adenosyl-L-homocysteine + Creatine (R01883, EC 2.1.1.2). Catalysed by guanidinoacetate N-methyltransferase: GAMT (112666184).
Step 3: Creatine => Phosphocreatine. ATP + Creatine <=> ADP + Phosphocreatine (R01881, EC 2.7.3.2). Catalysed by creatine kinase: CKMT2 (112653856), 112654294, CKB (112657194), 112676043; creatine kinase M-type: CKM (112645308).
Step 4: Phosphocreatine => Creatinine. Phosphocreatine <=> Creatinine + Orthophosphate (R07420). Non-enzymatic.

## Proline biosynthesis, glutamate => proline (module M00015, complete in this genome)
Step 1: L-Glutamate => L-Glutamyl 5-phosphate. ATP + L-Glutamate <=> ADP + L-Glutamyl 5-phosphate (R00239, EC 2.7.2.11). Catalysed by delta-1-pyrroline-5-carboxylate synthetase: ALDH18A1 (112672106).
Step 2: L-Glutamyl 5-phosphate => L-Glutamate 5-semialdehyde. L-Glutamate 5-semialdehyde + Orthophosphate + NADP+ <=> L-Glutamyl 5-phosphate + NADPH + H+ (R03313, EC 1.2.1.41). Catalysed by delta-1-pyrroline-5-carboxylate synthetase: ALDH18A1.
Step 3: L-Glutamate 5-semialdehyde <=> (S)-1-Pyrroline-5-carboxylate. L-Glutamate 5-semialdehyde <=> (S)-1-Pyrroline-5-carboxylate + H2O (R03314). Non-enzymatic.
Step 4: (S)-1-Pyrroline-5-carboxylate <=> L-Proline. Reaction R01251 (PYCR2, PYCR3, PYCR1), as in step 3 of module M00972.

## Polyamine biosynthesis, arginine => ornithine => putrescine (module M00134, complete in this genome)
Step 1: L-Arginine => L-Ornithine. L-Arginine + H2O <=> L-Ornithine + Urea (R00551, EC 3.5.3.1). Catalysed by arginase: ARG1 (112641237), ARG2 (112657379).
Step 2: L-Ornithine => Putrescine. L-Ornithine <=> Putrescine + CO2 (R00670, EC 4.1.1.17). Catalysed by ornithine decarboxylase: ODC1 (112664841).

## GABA biosynthesis, eukaryotes, putrescine => GABA (module M00135, complete in this genome)
Step 1: Putrescine => N-Acetylputrescine. Reaction R01156. No gene is listed for this step.
Step 2: N-Acetylputrescine => N4-Acetylaminobutanal. N-Acetylputrescine + H2O + Oxygen <=> N4-Acetylaminobutanal + Ammonia + Hydrogen peroxide (R04025, EC 1.4.3.4). Catalysed by monoamine oxidase: MAOB (112673161), MAOA (112673162).
Step 3: N4-Acetylaminobutanal => 4-Acetamidobutanoate. N4-Acetylaminobutanal + NAD+ + H2O <=> 4-Acetamidobutanoate + NADH + H+ (R05050, EC 1.2.1.3). Catalysed by aldehyde dehydrogenase (NAD+): ALDH16A1 (112645149), ALDH1B1 (112650106), ALDH2 (112676558); aldehyde dehydrogenase family 9 member A1: ALDH9A1 (112643080); aldehyde dehydrogenase family 7 member A1: ALDH7A1 (112649908).
Step 4: 4-Acetamidobutanoate => 4-Aminobutanoate. Reaction R01987. No gene is listed for this step.

## Polyamine biosynthesis, arginine => agmatine => putrescine => spermidine (module M00133, partly present)
Step 1: L-Arginine => Agmatine. L-Arginine <=> Agmatine + CO2 (R00566, EC 4.1.1.19). Catalysed by arginine decarboxylase: AZIN2 (112659756).
Step 2: Agmatine => Putrescine. Reaction R01157. No gene is listed for this step.
Step 3: New starting compound: S-Adenosyl-L-methionine => S-Adenosylmethioninamine. S-Adenosyl-L-methionine + H+ <=> S-Adenosylmethioninamine + CO2 (R00178, EC 4.1.1.50). Catalysed by S-adenosylmethionine decarboxylase: 112654987, AMD1 (112658369).
Step 4: S-Adenosylmethioninamine + Putrescine => Spermidine. S-Adenosylmethioninamine + Putrescine <=> 5'-Methylthioadenosine + Spermidine (R01920, EC 2.5.1.16). Catalysed by spermidine synthase: SRM (112678100).

## Further reactions
  L-Glutamate 5-semialdehyde => L-Glutamate. L-Glutamate 5-semialdehyde + NADP+ + H2O <=> L-Glutamate + NADPH + H+ (R13148, EC 1.2.1.88). Catalysed by 1-pyrroline-5-carboxylate dehydrogenase: ALDH4A1 (112660002).
  L-Arginine => N(omega)-Hydroxyarginine. L-Arginine + Oxygen + NADPH + H+ <=> N(omega)-Hydroxyarginine + NADP+ + H2O (R00558, EC 1.14.13.39). Catalysed by nitric-oxide synthase, brain: NOS1 (112676630); nitric-oxide synthase, inducible: NOS2 (112677685); nitric-oxide synthase, endothelial: NOS3 (112663787).
  N(omega)-Hydroxyarginine => Nitric oxide. NADPH + 2 N(omega)-Hydroxyarginine + 2 Oxygen + H+ <=> NADP+ + 2 Nitric oxide + 2 L-Citrulline + 2 H2O (R00111, EC 1.14.13.39). Catalysed by nitric-oxide synthase, brain: NOS1; nitric-oxide synthase, inducible: NOS2; nitric-oxide synthase, endothelial: NOS3.
  4-Guanidinobutanoate <=> 4-Aminobutanoate. 4-Guanidinobutanoate + H2O <=> 4-Aminobutanoate + Urea (R01990, EC 3.5.3.7). Catalysed by taurocyamine/4-guanidinobutanoate/3-guanidinopropanoate hydrolase: AGMAT (112659929).
  4-Aminobutanoate => 4-Guanidinobutanoate. L-Arginine + 4-Aminobutanoate <=> L-Ornithine + 4-Guanidinobutanoate (R01989, EC 2.1.4.1). Catalysed by glycine amidinotransferase: GATM.
  4-Aminobutanoate <=> Homocarnosine. ATP + L-Histidine + 4-Aminobutanoate <=> ADP + Orthophosphate + Homocarnosine (R01991, EC 6.3.2.11). Catalysed by carnosine synthase: CARNS1 (112659426).
  4-Aminobutanoate => Homocarnosine. Homocarnosine + H2O <=> 4-Aminobutanoate + L-Histidine (R01992, EC 3.4.13.18, 3.4.13.20). Catalysed by beta-Ala-His dipeptidase: CNDP1 (112643958); cytosolic nonspecific dipeptidase: CNDP2 (112643962).
  Putrescine => 4-Aminobutyraldehyde. Putrescine + Oxygen + H2O <=> 4-Aminobutyraldehyde + Ammonia + Hydrogen peroxide (R01151, EC 1.4.3.22). Catalysed by diamine oxidase: AOC1 (112663912).
  4-Aminobutyraldehyde => 4-Aminobutanoate. 4-Aminobutyraldehyde + NADP+ + H2O <=> 4-Aminobutanoate + NADPH + H+ (R01986, EC 1.2.1.3). Catalysed by aldehyde dehydrogenase (NAD+): ALDH16A1, ALDH1B1, ALDH2; aldehyde dehydrogenase family 9 member A1: ALDH9A1; aldehyde dehydrogenase family 7 member A1: ALDH7A1.
  4-Aminobutyraldehyde => 4-Aminobutanoate. 4-Aminobutyraldehyde + NAD+ + H2O <=> 4-Aminobutanoate + NADH + H+ (R02549, EC 1.2.1.3). Catalysed by aldehyde dehydrogenase (NAD+): ALDH16A1, ALDH1B1, ALDH2; aldehyde dehydrogenase family 9 member A1: ALDH9A1; aldehyde dehydrogenase family 7 member A1: ALDH7A1.
  Putrescine => N-Acetylputrescine. Acetyl-CoA + Putrescine <=> CoA + N-Acetylputrescine (R01154, EC 2.3.1.57). Catalysed by diamine N-acetyltransferase: SAT2 (112647443), SAT1 (112654274).
  S-Adenosylmethioninamine + Spermidine => Spermine. S-Adenosylmethioninamine + Spermidine <=> 5'-Methylthioadenosine + Spermine (R02869, EC 2.5.1.22). Catalysed by spermine synthase: SMS (112654131).
  Spermine => Spermidine. Spermine + Oxygen + H2O <=> Spermidine + 3-Aminopropanal + Hydrogen peroxide (R09076, EC 1.5.3.16). Catalysed by spermine oxidase: SMOX (112673645).
  L-Glutamate 5-semialdehyde => L-Glutamate. L-Glutamate 5-semialdehyde + NAD+ + H2O <=> L-Glutamate + NADH + H+ (R00245, EC 1.2.1.88). Catalysed by 1-pyrroline-5-carboxylate dehydrogenase: ALDH4A1.
  (S)-1-Pyrroline-5-carboxylate => L-Glutamate. (S)-1-Pyrroline-5-carboxylate + NAD+ + 2 H2O <=> L-Glutamate + NADH + H+ (R00707, EC 1.2.1.88). Catalysed by 1-pyrroline-5-carboxylate dehydrogenase: ALDH4A1.
  L-Proline => Hydroxyproline. L-Proline + 2-Oxoglutarate + Oxygen <=> Hydroxyproline + Succinate + CO2 (R01252, EC 1.14.11.2). Catalysed by prolyl 4-hydroxylase: P4HA2 (112649857), P4HA1 (112651195), P4HA3 (112667431).
  Hydroxyproline => L-1-Pyrroline-3-hydroxy-5-carboxylate. Hydroxyproline + Quinone <=> L-1-Pyrroline-3-hydroxy-5-carboxylate + Hydroquinone (R03295, EC 1.5.5.3). Catalysed by hydroxyproline dehydrogenase: PRODH2 (112643571).
  L-1-Pyrroline-3-hydroxy-5-carboxylate => Hydroxyproline. Hydroxyproline + NAD+ <=> L-1-Pyrroline-3-hydroxy-5-carboxylate + NADH + H+ (R03291, EC 1.5.1.2). Catalysed by pyrroline-5-carboxylate reductase: PYCR2, PYCR3, PYCR1.
  L-1-Pyrroline-3-hydroxy-5-carboxylate => Hydroxyproline. Hydroxyproline + NADP+ <=> L-1-Pyrroline-3-hydroxy-5-carboxylate + NADPH + H+ (R03293, EC 1.5.1.2). Catalysed by pyrroline-5-carboxylate reductase: PYCR2, PYCR3, PYCR1.
  L-4-Hydroxyglutamate semialdehyde => L-erythro-4-Hydroxyglutamate. L-erythro-4-Hydroxyglutamate + NADH + H+ <=> L-4-Hydroxyglutamate semialdehyde + NAD+ + H2O (R05051, EC 1.2.1.88). Catalysed by 1-pyrroline-5-carboxylate dehydrogenase: ALDH4A1.
  L-erythro-4-Hydroxyglutamate => (4R)-4-Hydroxy-2-oxoglutarate. L-erythro-4-Hydroxyglutamate + 2-Oxoglutarate <=> (4R)-4-Hydroxy-2-oxoglutarate + L-Glutamate (R05052, EC 2.6.1.1). Catalysed by aspartate aminotransferase, cytoplasmic: GOT1L1 (112647995), GOT1 (112672175); aspartate aminotransferase, mitochondrial: GOT2 (112659960).
  (4R)-4-Hydroxy-2-oxoglutarate => Glyoxylate + Pyruvate. (4R)-4-Hydroxy-2-oxoglutarate <=> Pyruvate + Glyoxylate (R00471, EC 4.1.3.16). Catalysed by 4-hydroxy-2-oxoglutarate aldolase: HOGA1 (112672141).
  L-1-Pyrroline-3-hydroxy-5-carboxylate => L-erythro-4-Hydroxyglutamate. L-1-Pyrroline-3-hydroxy-5-carboxylate + NAD+ + 2 H2O <=> L-erythro-4-Hydroxyglutamate + NADH + H+ (R04444, EC 1.2.1.88). Catalysed by 1-pyrroline-5-carboxylate dehydrogenase: ALDH4A1.
  L-1-Pyrroline-3-hydroxy-5-carboxylate => L-erythro-4-Hydroxyglutamate. L-1-Pyrroline-3-hydroxy-5-carboxylate + NADP+ + 2 H2O <=> L-erythro-4-Hydroxyglutamate + NADPH + H+ (R04445, EC 1.2.1.88). Catalysed by 1-pyrroline-5-carboxylate dehydrogenase: ALDH4A1.
  D-Proline => 1-Pyrroline-2-carboxylate. D-Proline + Oxygen <=> 1-Pyrroline-2-carboxylate + Hydrogen peroxide (R02894, EC 1.4.3.3). Catalysed by D-amino-acid oxidase: DAO (112676720).
  Peptide => L-Proline. Peptide + H2O <=> L-Proline + Peptide (R00135, EC 3.4.11.5). Catalysed by cytosol aminopeptidase: LAP3 (112654086).
  trans-3-Hydroxy-L-proline => 1-Pyrroline-2-carboxylate. trans-3-Hydroxy-L-proline <=> 1-Pyrroline-2-carboxylate + H2O (R04374, EC 4.2.1.77). Catalysed by trans-L-3-hydroxyproline dehydratase: L3HYPDH (112657791).

## Modules complete in this genome
  Polyamine biosynthesis, arginine => ornithine => putrescine (M00134)
  GABA biosynthesis, eukaryotes, putrescine => GABA (M00135)
  Creatine pathway (M00047)
  Proline biosynthesis, glutamate => proline (M00015)
  Proline degradation, proline => glutamate (M00970)
  Proline metabolism (M00972)
